One subsystem of output_pathwaytools_UTI89 (PaulineGHG/aucomana), a genome-scale metabolic model of an organism or community that the file does not name: 5 reactions and 14 genes.

reaction | equation | compartment | EC | gene rule | PMID
glucokinase | D-glucopyranose + ATP => D-glucopyranose 6-phosphate + ADP + H+ | cytosol | - | (UTI89_C1247) or (UTI89_C3652) or (UTI89_C1393) or (UTI89_C1781) or (UTI89_C2720) or (UTI89_C1392) or (UTI89_C0670) | -
glucose-6-phosphate isomerase | D-glucopyranose 6-phosphate <=> β-D-fructofuranose 6-phosphate | cytosol | - | UTI89_C4593 | -
6-phosphofructokinase II | ATP + β-D-fructofuranose 6-phosphate => H+ + ADP + β-D-fructose 1,6-bisphosphate | cytosol | - | (UTI89_C1916) or (UTI89_C4499) | -
hypothetical protein | β-D-fructose 1,6-bisphosphate <=> glycerone phosphate + D-glyceraldehyde 3-phosphate | cytosol | - | (UTI89_C4203) or (UTI89_C2371) or (UTI89_C3308) | -
glycerol-3-phosphate dehydrogenase (NAD+) | glycerone phosphate + NADH + H+ => sn-glycerol 3-phosphate + NAD+ | cytosol | - | UTI89_C4149 | -

Genes: UTI89_C4149, UTI89_C1916, UTI89_C4499, UTI89_C4203, UTI89_C2371, UTI89_C3308, UTI89_C1247, UTI89_C3652, UTI89_C1393, UTI89_C1781, UTI89_C2720, UTI89_C1392, UTI89_C0670, UTI89_C4593

Subsystem: 1,3-propanediol biosynthesis (engineered)